# Cardiolipin Biosynthesis CL(14:0/i-20:0/i-24:0/25:0) (SMP0278651)

Organism: Mus musculus
Category: Metabolite Pathway / Metabolic

## Description
Cardiolipin (CL) is an important component of the inner mitochondrial membrane where it constitutes about 20% of the total lipid composition. It is essential for the optimal function of numerous enzymes that are involved in mitochondrial energy metabolism (Wikipedia). Cardiolipin biosynthesis occurs mainly in the mitochondria, but there also exists an alternative synthesis route for CDP-diacylglycerol that takes place in the endoplasmic reticulum. This second route may supplement this pathway. All membrane-localized enzymes are coloured dark green in the image. First, dihydroxyacetone phosphate (or glycerone phosphate) from glycolysis is used by the cytosolic enzyme glycerol-3-phosphate dehydrogenase [NAD(+)] to synthesize sn-glycerol 3-phosphate. Second, the mitochondrial outer membrane enzyme glycerol-3-phosphate acyltransferase esterifies an acyl-group to the sn-1 position of sn-glycerol 3-phosphate to form 1-acyl-sn-glycerol 3-phosphate (lysophosphatidic acid or LPA). Third, the enzyme 1-acyl-sn-glycerol-3-phosphate acyltransferase converts LPA into phosphatidic acid (PA or 1,2-diacyl-sn-glycerol 3-phosphate) by esterifying an acyl-group to the sn-2 position of the glycerol backbone. PA is then transferred to the inner mitochondrial membrane to continue cardiolipin synthesis. Fourth, magnesium-dependent phosphatidate cytidylyltransferase catalyzes the conversion of PA into CDP-diacylglycerol. Fifth, CDP-diacylglycerol--glycerol-3-phosphate 3-phosphatidyltransferase synthesizes phosphatidylglycerophosphate (PGP). Sixth, phosphatidylglycerophosphatase and protein-tyrosine phosphatase dephosphorylates PGP to form phosphatidylglycerol (PG). Last, cardiolipin synthase catalyzes the synthesis of cardiolipin by transferring a phosphatidyl group from a second CDP-diacylglycerol to PG. It requires a divalent metal cation cofactor.

## References
PMID 3027100, PMID 3755721, PMID 3015943, PMID 1721057, PMID 16682971, PMID 16141072